1262700.0 (lanl/friendlyNets): ubiquinol-8 biosynthesis (eukaryotic)
Organism: Anaerotruncus sp. CAG:528
3 reactions.
The model file names no subsystems; reactions are grouped by the subsystem or pathway that their identifiers have in BiGG, VMH, KEGG or MetaCyc, so a group may be only a fragment of its pathway.

1. RXN-9277, EC 1.14.13.-
   NADPH + O2 + H+ + 3-Octaprenyl-4-hydroxybenzoate => 3,4-dihydroxy-5-all-trans-octaprenylbenzoate + H2O + NADP  (cytosol)

2. 3-octaprenyl-4,5-dihydroxybenzoate methyltransferase, EC 2.1.1.114
   S-Adenosyl-L-methionine + 3,4-dihydroxy-5-all-trans-octaprenylbenzoate => S-Adenosyl-homocysteine + H+ + 3-(3,7,11,15,19,23-octamethyltetracosa-2,6,10,14,18,22-hexaenyl) -4-hydroxy-5-methoxy-benzoic acid  (cytosol)

3. RXN-9283, EC 4.1.1.-
   3-(3,7,11,15,19,23-octamethyltetracosa-2,6,10,14,18,22-hexaenyl) -4-hydroxy-5-methoxy-benzoic acid + H+ => CO2 + 2-Octaprenyl-6-methoxyphenol  (cytosol)